One subsystem of bin3.mdl (vicru93/Community-scale-metabolic-modelling-in-AD), a genome-scale metabolic model of an organism or community that the file does not name: 4 reactions.
The model file names no subsystems; reactions are grouped by the subsystem or pathway that their identifiers have in BiGG, VMH, KEGG or MetaCyc, so a group may be only a fragment of its pathway.

1. Ammonia transport via diffusion
   NH3 [extracellular space] <=> NH3 [cytosol]
   Rhea 28749; MetaNetX MNXR101950

2. O2 transport via diffusion
   O2 [extracellular space] => O2 [cytosol]
   MetaNetX MNXR102090

3. CO2 transporter via diffusion
   CO2 [extracellular space] <=> CO2 [cytosol]
   MetaNetX MNXR96810

4. CoA transporter
   CoA [extracellular space] => CoA [cytosol]
   MetaNetX MNXR96815

Subsystem: Transport, Mitochondrial